Pathway: Styrene degradation - Brucella suis bv. 1
KEGG pathway bsf00643
Organism: Brucella suis bv. 1 (Prokaryotes > Bacteria > Alphaproteobacteria > Brucella)
Genes are placed on KEGG's reference pathway by orthology. The organism may not use every step.
Class: Metabolism > Xenobiotics biodegradation and metabolism

Reactions:
- Lactoyl-CoA => (S)-Lactate. Lactoyl-CoA + Acetate <=> (S)-Lactate + Acetyl-CoA (R05508, EC 2.8.3.1). Catalysed by propionate CoA-transferase: BSS2_I1981.
- Acrylamide => Acrylic acid. Acrylic acid + Ammonia <=> Acrylamide + H2O (R05551, EC 3.5.1.4). Catalysed by amidase: BSS2_II0095, BSS2_II1048.
- 3-Vinylcatechol => 2-Hydroxy-6-oxoocta-2,4,7-trienoate. 3-Vinylcatechol + Oxygen <=> 2-Hydroxy-6-oxoocta-2,4,7-trienoate (R05404, EC 1.13.11.2). Catalysed by catechol 2,3-dioxygenase: BSS2_I0830.
- 2-Phenylacetamide => Phenylacetic acid. 2-Phenylacetamide + H2O <=> Phenylacetic acid + Ammonia (R02540, EC 3.5.1.4). Catalysed by amidase: BSS2_II0095, BSS2_II1048.
